Path2Models BMID000000141614: Sulfur metabolism
Organism: Acetobacter pasteurianus IFO 3283-22
13 reactions and 10 genes.
The model assigns no subsystems; reactions are grouped by the KEGG pathway of their KEGG reaction, so a group may be only a fragment of its pathway. Arrows are two-way because the pipeline did not curate directions.

- acetate + L-cysteine zwitterion <=> O-acetyl-L-serine zwitterion + hydrogen sulfide in the intracellular. O3-acetyl-L-serine:hydrogen-sulfide 2-amino-2-carboxyethyltransferase (EC 2.5.1.47, 2.5.1.49, 2.5.1.65, 4.2.99.8), encoded by APA22_07480 or APA22_22700.
- CoA + O-acetyl-L-serine zwitterion <=> acetyl-CoA(4-) + L-serine in the intracellular. acetyl-CoA:L-serine O-acetyltransferase (EC 2.3.1.30), encoded by APA22_17720.
- O-succinyl-L-homoserinate(1-) + hydrogen sulfide <=> homocysteine zwitterion + succinate(2-) in the intracellular. O4-succinyl-L-homoserine:hydrogen sulfide S-(3-amino-3-carboxypropyl)transferase (EC 2.5.1.-, 2.5.1.48, 4.2.99.9), encoded by APA22_18390.
- CO(2) + ammonioacetaldehyde + succinate(2-) + HSO(3)(-) <=> 2-oxoglutarate + taurine + dioxygen in the intracellular. Taurine, 2-oxoglutarate:O2 oxidoreductase (sulfite-forming) (EC 1.14.11.17), encoded by APA22_13710.
- 3 H2O + 3 NADP(+) + hydrogen sulfide <=> 3 H(+) + 3 NADPH + HSO(3)(-) in the intracellular. hydrogen-sulfide:NADP+ oxidoreductase (EC 1.8.1.2, 1.8.2.2), encoded by APA22_11650.
- H(+) + thioredoxin disulfide + adenosine 3',5'-bisphosphate + HSO(3)(-) <=> thioredoxin + 3'-phosphoadenosine-5'-phosphosulfate in the intracellular. adenosine 3',5'-bisphosphate,sulfite:oxidized-thioredoxin oxidoreductase (3'-phosphoadenosine-5'-phosphosulfate -forming) (EC 1.8.4.8), encoded by APA22_11610.
- H(+) + 3'-phosphoadenosine-5'-phosphosulfate + ADP <=> adenosine 5'-phosphosulfate + ATP in the intracellular. ATP:adenylylsulfate 3'-phosphotransferase (EC 2.7.1.25), encoded by APA22_11630 or APA22_07200.
- H(+) + ATP + sulfate <=> diphosphate(3-) + adenosine 5'-phosphosulfate in the intracellular. ATP:sulfate adenylyltransferase (EC 2.7.7.4), encoded by APA22_11620 or APA22_11630.
- H2O + 3'-phosphoadenosine-5'-phosphosulfate <=> adenosine 5'-phosphosulfate + phosphate in the intracellular. 3'-Phospho-5'-adenylyl sulfate 3'-phosphohydrolase (EC 3.1.3.7), encoded by APA22_07200 or APA22_11630.
- H(+) + sulfate + ADP <=> adenosine 5'-phosphosulfate + phosphate in the intracellular. ADP:sulfate adenylyltransferase (EC 2.7.7.5), encoded by APA22_11620 or APA22_11630.
- H2O + adenosine 5'-phosphosulfate <=> 2 H(+) + AMP + sulfate in the intracellular. Adenylylsulfate sulfohydrolase (EC 3.6.2.1), encoded by APA22_11620 or APA22_11630.
- 8 H(+) + 3 reduced ferredoxin + HSO(3)(-) <=> 3 oxidized ferredoxin + 3 H2O + hydrogen sulfide in the intracellular. Hydrogen-sulfide:ferredoxin oxidoreductase (EC 1.8.7.1), encoded by APA22_11650.
- 3 H2O + hydrogen sulfide + an oxidized electron acceptor <=> 6 H(+) + AH2 + HSO(3)(-) in the intracellular. hydrogen-sulfide:acceptor oxidoreductase (EC 1.8.99.1), encoded by APA22_11650.

Genes: APA22_11620, APA22_11630, APA22_07200, APA22_18390, APA22_07480, APA22_22700, APA22_17720, APA22_13710, APA22_11610, APA22_11650